One subsystem of KBase model GCF_000730385.1, a genome-scale metabolic model of Alteromonas australica: 15 reactions and 15 genes.
The model file names no subsystems; reactions are grouped by the subsystem or pathway that their identifiers have in BiGG, VMH, KEGG or MetaCyc, so a group may be only a fragment of its pathway.

1. 5,6,7,8-tetrahydrobiopterin:NAD+ oxidoreductase, EC 1.5.1.34, 1.6.99.7
   NADH + H+ + Dihydrobiopterin <=> NAD + Tetrahydrobiopterin  (cytosol)
   Genes: EP13_RS13250

2. 5,6,7,8-tetrahydrobiopterin:NADP+ oxidoreductase, EC 1.5.1.34
   NADPH + H+ + Dihydrobiopterin <=> NADP + Tetrahydrobiopterin  (cytosol)
   Genes: EP13_RS13250

3. chorismate:L-glutamine aminotransferase, EC 2.6.1.85
   L-Glutamine + Chorismate <=> L-Glutamate + ADC  (cytosol)
   Genes: EP13_RS02160 or EP13_RS07085 or pabB

4. 7,8-dihydropteroate:L-glutamate ligase (ADP-forming), EC 6.3.2.12, 6.3.2.17
   ATP + L-Glutamate + Dihydropteroate => ADP + Phosphate + H+ + Dihydrofolate  (cytosol)
   Genes: folC

5. Tetrahydrofolate:L-glutamate gamma-ligase (ADP-forming), EC 6.3.2.17
   ATP + L-Glutamate + Tetrahydrofolate => ADP + Phosphate + H+ + THF-L-glutamate  (cytosol)
   Genes: folC

6. 4-amino-4-deoxychorismate pyruvate-lyase, EC 4.1.3.38
   ADC => Pyruvate + H+ + ABEE  (cytosol)
   Genes: pabC

7. 2-amino-4-hydroxy-6-hydroxymethyl-7,8-dihydropteridine-diphosphate:4-aminobenzoate 2-amino-4-hydroxydihydropteridine-6-methenyltransferase, EC 2.5.1.15
   ABEE + 2-Amino-4-hydroxy-6-hydroxymethyl-7-8-dihydropteridinediphosphate => PPi + H+ + Dihydropteroate  (cytosol)
   Genes: folP

8. 2-amino-4-hydroxy-6-hydroxymethyl-7,8-dihydropteridine:4-aminobenzoate 2-amino-4-hydroxydihydropteridine-6-methenyltransferase, EC 2.5.1.15
   ABEE + 6-hydroxymethyl dihydropterin <=> H2O + Dihydropteroate  (cytosol)
   Genes: folP

9. GTP 8,9-hydrolase, EC 3.5.4.16
   H2O + GTP => Formamidopyrimidine nucleoside triphosphate  (cytosol)
   Genes: folE

10. formamidopyrimidine nucleoside triphosphate amidohydrolase, EC 3.5.4.16
   H2O + Formamidopyrimidine nucleoside triphosphate <=> Formate + H+ + 2,5-Diaminopyrimidine nucleoside triphosphate  (cytosol)
   Genes: folE

11. 2,5-Diaminopyrimidine nucleoside triphosphate mutase, EC 3.5.4.16
   2,5-Diaminopyrimidine nucleoside triphosphate <=> 2,5-Diamino-6-(5'-triphosphoryl-3',4'-trihydroxy-2'-oxopentyl)- amino-4-oxopyrimidine  (cytosol)
   Genes: folE

12. 2-Amino-4-hydroxy-6-(erythro-1,2,3-trihydroxypropyl) dihydropteridine triphosphate hydrolase, EC 3.5.4.16
   2,5-Diamino-6-(5'-triphosphoryl-3',4'-trihydroxy-2'-oxopentyl)- amino-4-oxopyrimidine => H2O + 7,8-Dihydroneopterin 3'-triphosphate  (cytosol)
   Genes: folE

13. 2-Amino-4-hydroxy-6-(erythro-1,2,3-trihydroxypropyl) dihydropteridine triphosphate phosphohydrolase (alkaline optimum), EC 3.1.3.1
   3 H2O + 7,8-Dihydroneopterin 3'-triphosphate => 3 Phosphate + 3 H+ + Dihydroneopterin  (cytosol)
   Genes: EP13_RS11615 and EP13_RS14270 and EP13_RS18905 and EP13_RS11610 and EP13_RS12830

14. 2-amino-4-hydroxy-6-(D-erythro-1,2,3-trihydroxypropyl)-7,8-dihydropteridine glycolaldehyde-lyase, EC 4.1.2.25
   Dihydroneopterin <=> Glycolaldehyde + 6-hydroxymethyl dihydropterin  (cytosol)
   Genes: folB

15. ATP:2-amino-4-hydroxy-6-hydroxymethyl-7,8-dihydropteridine 6'-pyrophosphotransferase, EC 2.7.6.3
   ATP + 6-hydroxymethyl dihydropterin <=> AMP + H+ + 2-Amino-4-hydroxy-6-hydroxymethyl-7-8-dihydropteridinediphosphate  (cytosol)
   Genes: folK and folK

Genes: folP, folB, folE, folK, EP13_RS11615, EP13_RS14270, EP13_RS18905, EP13_RS11610, EP13_RS12830, EP13_RS13250, pabC, EP13_RS02160, EP13_RS07085, pabB, folC

Subsystem: Folate biosynthesis